Cysteine and methionine metabolism in Tetragenococcus halophilus (strain DSM 20338 / JCM 20259 / NCIMB 9735 / NBRC 12172)
Subsystem of Path2Models BMID000000141113, a genome-scale metabolic model of Tetragenococcus halophilus (strain DSM 20338 / JCM 20259 / NCIMB 9735 / NBRC 12172). It holds 22 reactions and 30 genes.
The model assigns no subsystems; reactions are grouped by the KEGG pathway of their KEGG reaction, so a group may be only a fragment of its pathway. Arrows are two-way because the pipeline did not curate directions.

- ATP + L-aspartate(1-) ⇌ 4-phosphonato-L-aspartic acid(2-) + ADP in the intracellular. ATP:L-aspartate 4-phosphotransferase (EC 2.7.2.4), encoded by TEH_09620 or MetaCyc_GJV6_974_MONOMER.
- H(+) + 4-phosphonato-L-aspartic acid(2-) + NADPH ⇌ L-aspartate 4-semialdehyde + NADP(+) + phosphate in the intracellular. L-Aspartate-4-semialdehyde:NADP+ oxidoreductase (phosphorylating) (EC 1.2.1.11), encoded by TEH_03110 or MetaCyc_GJV6_313_MONOMER.
- H(+) + NADH(2-) + L-aspartate 4-semialdehyde ⇌ L-homoserine zwitterion + NAD(+) in the intracellular. L-Homoserine:NAD+ oxidoreductase (EC 1.1.1.3), encoded by TEH_17030.
- H(+) + L-aspartate 4-semialdehyde + NADPH ⇌ L-homoserine zwitterion + NADP(+) in the intracellular. L-homoserine:NADP+ oxidoreductase (EC 1.1.1.3), encoded by TEH_17030 or MetaCyc_GJV6_1720_MONOMER.
- H(+) + NADH(2-) + 3-mercaptopyruvate ⇌ NAD(+) + 3-Mercaptolactate in the intracellular. 3-Mercaptolactate:NAD+ oxidoreductase (EC 1.1.1.27), encoded by TEH_05720 or TEH_24380 or TEH_24580.
- adenine + 5-S-methyl-5-thio-alpha-D-ribofuranose ⇌ 5'-S-methyl-5'-thioadenosine + H2O in the intracellular. Methylthioadenosine methylthioribohydrolase (EC 3.2.2.16, 3.2.2.9), encoded by TEH_21410.
- H2O + L-cystathionine dizwitterion ⇌ homocysteine zwitterion + NH4(+) + pyruvate in the intracellular. L-cystathionine L-homocysteine-lyase (deaminating; pyruvate-forming) (EC 4.4.1.8), encoded by TEH_05980 or TEH_20550 or MetaCyc_GJV6_2091_MONOMER.
- homocysteine zwitterion + 5-methyltetrahydropteroyltri-L-glutamate(4-) ⇌ tetrahydropteroyltri-L-glutamate(4-) + L-methionine zwitterion in the intracellular. 5-Methyltetrahydropteroyltri-L-glutamate:L-homocysteine S-methyltransferase (EC 2.1.1.14), encoded by TEH_00850.
- H2O + ATP + L-methionine zwitterion ⇌ diphosphate(3-) + S-adenosyl-L-methionine + phosphate in the intracellular. ATP:L-methionine S-adenosyltransferase (EC 2.5.1.6), encoded by TEH_24460 or MetaCyc_GJV6_2485_MONOMER.
- H(+) + S-adenosyl-L-homocysteine + L-methionine zwitterion ⇌ homocysteine zwitterion + S-adenosyl-L-methionine in the intracellular. S-Adenosyl-L-methionine:L-homocysteine S-methyltransferase (EC 2.1.1.-, 2.1.1.10), encoded by TEH_00850.
- homocysteine zwitterion + (S)-4,5-dihydroxypentane-2,3-dione ⇌ S-(5-deoxy-D-ribos-5-yl)-L-homocysteine zwitterion in the intracellular. S-(5-deoxy-D-ribos-5-yl)-L-homocysteine homocysteine-lyase [(4S)-4,5-dihydroxypentan-2,3-dione-forming] (EC 4.4.1.21), encoded by TEH_00900 or MetaCyc_GJV6_91_MONOMER.
- adenine + S-(5-deoxy-D-ribos-5-yl)-L-homocysteine zwitterion ⇌ S-adenosyl-L-homocysteine + H2O in the intracellular. S-Adenosyl-L-homocysteine homocysteinylribohydrolase (EC 3.2.2.9), encoded by TEH_21410 or MetaCyc_GJV6_1054_MONOMER or MetaCyc_GJV6_2177_MONOMER.
- L-methionine zwitterion + (6S)-5,6,7,8-tetrahydrofolate ⇌ homocysteine zwitterion + 5-methyltetrahydrofolate(2-) in the intracellular. 5-Methyltetrahydrofolate:L-homocysteine S-methyltransferase (EC 2.1.1.13, 2.1.1.14), encoded by TEH_00850.
- homocysteine zwitterion + betaine ⇌ N,N-dimethylglycine zwitterion + L-methionine zwitterion in the intracellular. Trimethylaminoacetate:L-homosysteine S-methyltransferase (EC 2.1.1.5), encoded by TEH_00850.
- H2O + L-cystine zwitterion ⇌ NH4(+) + pyruvate + 3-disulfanyl-L-alanine zwitterion in the intracellular. L-Cystine L-Cysteine-lyase (deaminating) (EC 4.4.1.1, 4.4.1.8), encoded by TEH_05980 or TEH_20550.
- H2O + L-cysteine zwitterion ⇌ H(+) + NH4(+) + pyruvate + hydrogen sulfide in the intracellular. L-Cysteine hydrogen-sulfide-lyase (deaminating; pyruvate-forming) (EC 4.1.99.1, 4.4.1.1, 4.4.1.8), encoded by TEH_05980 or TEH_20550.
- acetate + L-cysteine zwitterion ⇌ O-acetyl-L-serine zwitterion + hydrogen sulfide in the intracellular. O3-acetyl-L-serine:hydrogen-sulfide 2-amino-2-carboxyethyltransferase (EC 2.5.1.47, 2.5.1.49, 2.5.1.65, 4.2.99.8), encoded by TEH_05940 or TEH_05970 or MetaCyc_GJV6_596_MONOMER or MetaCyc_GJV6_599_MONOMER.
- CoA + O-acetyl-L-serine zwitterion ⇌ acetyl-CoA(4-) + L-serine in the intracellular. acetyl-CoA:L-serine O-acetyltransferase (EC 2.3.1.30), encoded by TEH_05990 or MetaCyc_GJV6_601_MONOMER.
- 2-aminoacrylic acid + H2O ⇌ L-serine in the intracellular. L-Serine hydro-lyase (EC 4.3.1.17), encoded by TEH_01920 or TEH_01930.
- H(+) + S-sulfo-L-cysteine + acetate ⇌ trioxidosulfanidosulfate(1-) + O-acetyl-L-serine zwitterion in the intracellular. O3-Acetyl-L-serine acetate-lyase (adding hydrogen sulfide) (EC 2.5.1.47, 2.5.1.48), encoded by MetaCyc_GJV6_596_MONOMER or MetaCyc_GJV6_599_MONOMER.
- H(+) + 3-sulfino-L-alanine ⇌ L-alanine zwitterion + sulfur dioxide in the intracellular. 3-Sulfino-L-alanine 4-carboxy-lyase (EC 4.1.1.12), encoded by TEH_22060.
- 2-oxoglutarate + L-cysteate(1-) ⇌ 3-sulfonatopyruvate(2-) + L-glutamate in the intracellular. L-cysteate:2-oxoglutarate aminotransferase (EC 2.6.1.1), encoded by MetaCyc_GJV6_1658_MONOMER.